Biotin metabolism in Bilophila wadsworthia 3_1_6
Subsystem of AGORA 1.03 Bilophila wadsworthia 3_1_6, a genome-scale metabolic model of Bilophila wadsworthia 3_1_6. It holds 4 reactions and 4 genes.

1. 8-amino-7-oxononanoate synthase (AOXSr), EC 2.3.1.47
   L-alanine + proton + Pimeloyl-CoA <=> 8-Amino-7-oxononanoate + carbon dioxide + Coenzyme A  (cytosol)
   Genes: 563192.3.peg.1395

2. adenosylmethionine-8-amino-7-oxononanoate transaminase (AMAOTr), EC 2.6.1.62
   8-Amino-7-oxononanoate + S-Adenosyl-L-methionine <=> S-Adenosyl-4-methylthio-2-oxobutanoate + 7,8-Diaminononanoate  (cytosol)
   Genes: 563192.3.peg.1083

3. biotin-carboxyl-carrier-protein:carbon-dioxide ligase (ADP-forming) (BTNCLi)
   Holocarboxylase (biotin covalent bound to Lys residue of apoC) + ATP + Bicarbonate => ADP + Carboxybiotin-carboxyl-carrier protein + proton + hydrogenphosphate  (cytosol)
   Genes: 563192.3.peg.1915

4. Biotin synthase (BTS4), EC 2.8.1.6
   S-Adenosyl-L-methionine + Dethiobiotin + Sulfur => Biotin + 5-Deoxyadenosine + proton + L-methionine  (cytosol)
   Genes: 563192.3.peg.1082

Genes: 563192.3.peg.1083, 563192.3.peg.1395, 563192.3.peg.1915, 563192.3.peg.1082